Nicotinate and nicotinamide metabolism in Listeria monocytogenes serotype 1/2b str. 10-0810
Subsystem of 1196163.3 (emmamglass/PATHGENN), a genome-scale metabolic model of Listeria monocytogenes serotype 1/2b str. 10-0810. It holds 17 reactions and 22 genes.
The model file names no subsystems; reactions are grouped by the subsystem or pathway that their identifiers have in BiGG, VMH, KEGG or MetaCyc, so a group may be only a fragment of its pathway.
Gene identifiers with a prefix, such as lmc:Lm4b_02035, appear to be sequence matches in KEGG and can belong to other species.

- O2 + L-Aspartate => H2O2 + Iminoaspartate in the cytosol. L-Aspartate Oxidase (EC 1.4.3.16), encoded by lmc:Lm4b_02035.
- Iminoaspartate + Glycerone-phosphate => 2 H2O + Phosphate + H+ + Quinolinate in the cytosol. Quinolinate Synthase (EC 2.5.1.72), encoded by lmf:LMOf2365_2050 or saga:M5M_19155.
- 2,5-Dihydroxypyridine + O2 => N-Formyl maleamic acid + H+ in the cytosol. 2,5-Dihydroxypyridine:Oxygen 5,6-Oxidoreductase (EC 1.13.11.9), encoded by has:Halsa_0295.
- ATP + NAD <=> NADP + ADP + H+ in the cytosol. Rxnbwi-19.X (EC 2.7.1.23), encoded by lmoz:LM1816_13182 or lmo:lmo1586.
- H2O + NAD => AMP + 2 H+ + Nicotinamide ribonucleotide in the cytosol. NAD diphosphatase (EC 3.6.1.22, 3.6.1.9), encoded by acra:BSY15_422.
- Nicotinamide ribonucleotide + ATP <=> NAD + PPi in the cytosol. Atp:Nicotinamide-Nucleotide Adenylyltransferase, Nucleus (EC 2.7.7.1, 2.7.7.18), encoded by lbw:C3V36_10360 or lmc:Lm4b_01498 or smf:Smon_0517 or mul:MUL_3692.
- H2O + Nicotinamide ribonucleotide <=> Phosphate + N-Ribosylnicotinamide in the cytosol. Nicotinamide ribonucleotide phosphohydrolase (EC 3.1.3.5), encoded by tco:Theco_1499 or bck:BCO26_2186 or lmf:LMOf2365_0148.
- N-Ribosylnicotinamide + Phosphate <=> Nicotinamide + H+ + Ribose 1-phosphate in the cytosol. N-Ribosylnicotinamide:orthophosphate ribosyltransferase (EC 2.4.2.1), encoded by lmf:LMOf2365_1983 or lmo:lmo1856.
- H2O + Nicotinamide <=> NH3 + Niacin in the cytosol. Nicotinamidase (EC 3.5.1.19, 3.5.1.4), encoded by lmf:LMOf2365_2544.
- PPi + Nicotinate ribonucleotide <=> Niacin + PRPP in the cytosol. Nicotinate Phosphoribosyltransferase (EC 2.4.2.11), encoded by aaxa:NCTC10138_01451 or lmo:lmo1092.
- Nicotinate D-ribonucleoside + Phosphate <=> H+ + Niacin + Ribose 1-phosphate in the cytosol. Nicotinate D-ribonucleoside:orthophosphate ribosyltransferase (EC 2.4.2.1), encoded by lmf:LMOf2365_1983 or lmo:lmo1856.
- ATP + N-Ribosylnicotinamide <=> ADP + H+ + Nicotinamide ribonucleotide in the cytosol. ATP:N-ribosylnicotinamide 5'-phosphotransferase (EC 2.7.1.22), encoded by smf:Smon_0517.
- H2O + Nicotinamide ribonucleotide <=> NH3 + Nicotinate ribonucleotide in the cytosol. Nicotinamide-D-ribonucleotide amidohydrolase (EC 3.5.1.42), encoded by lmf:LMOf2365_1416.
- Nicotinate ribonucleotide + ATP => Deamido-NAD + PPi in the cytosol. Atp:Nicotinamide-Nucleotide Adenylyltransferase, Nucleus (EC 2.7.7.1, 2.7.7.18), encoded by lbw:C3V36_10360 or lmc:Lm4b_01498 or smf:Smon_0517 or mul:MUL_3692.
- ATP + NH3 + Deamido-NAD => NAD + PPi + AMP + 2 H+ in the cytosol. Nad(+) Synthetase (EC 6.3.1.5, 6.3.5.1), encoded by ble:BleG1_2142 or lmn:LM5578_1176.
- H2O + Deamido-NAD <=> AMP + 2 H+ + Nicotinate ribonucleotide in the cytosol. Deamino-NAD+ nucleotidohydrolase (EC 3.6.1.22, 3.6.1.9), encoded by acra:BSY15_422.
- H2O + Nicotinate ribonucleotide => Phosphate + Nicotinate D-ribonucleoside in the cytosol. Nicotinate D-ribonucleotide phosphohydrolase (EC 3.1.3.5), encoded by tco:Theco_1499 or bck:BCO26_2186 or lmf:LMOf2365_0148.

Genes: lbw:C3V36_10360, lmc:Lm4b_01498, smf:Smon_0517, mul:MUL_3692, ble:BleG1_2142, lmn:LM5578_1176, aaxa:NCTC10138_01451, lmo:lmo1092, lmf:LMOf2365_2050, saga:M5M_19155, lmf:LMOf2365_1983, lmo:lmo1856, lmc:Lm4b_02035, tco:Theco_1499, bck:BCO26_2186, lmf:LMOf2365_0148, has:Halsa_0295, lmf:LMOf2365_1416, lmf:LMOf2365_2544, lmoz:LM1816_13182, lmo:lmo1586, acra:BSY15_422